One subsystem of Alcanivorax-pacificus (paromita98/RECONSTRUCTION-OF-GENOME-SCALE-METABOLIC-MODEL), a genome-scale metabolic model of Isoalcanivorax pacificus: 11 reactions and 1 gene.

1. sn-glycerol 3-phosphate:ubiquinone-8 oxidoreductase, EC 1.1.5.3
   Glycerol-3-phosphate + Ubiquinone-8 → Glycerone-phosphate + Ubiquinol-8  (cytosol)

2. glycerol-3-phosphate dehydrogenase (menaquinone-8), EC 1.1.5.3
   Glycerol-3-phosphate + Menaquinone 8 → Glycerone-phosphate + Menaquinol 8  (cytosol)

3. anaerobic glycerol-3-phosphate dehydrogenase, EC 1.1.5.3
   Glycerol-3-phosphate + 2-Demethylmenaquinone 8 → Glycerone-phosphate + 2-Demethylmenaquinol 8  (cytosol)

4. ubiquinol---cytochrome-c reductase, EC 7.1.1.8, 1.10.2.2
   2 Cytochrome c3+ [extracellular space] + Ubiquinol-8 [extracellular space] → 2 H+ [cytosol] + 2 Cytochrome c2+ [extracellular space] + Ubiquinone-8 [extracellular space]
   Genes: NZ_CP004387_1_1003166_1004425

5. cytochrome-c reductase (ubiquinol8: 4 protons translocated), EC 7.1.1.8, 1.10.2.2
   2 Cytochrome c3+ [cytosol] + Ubiquinol-8 [cytosol] → 2 Cytochrome c2+ [cytosol] + 2 H+ [extracellular space] + Ubiquinone-8 [cytosol]
   Genes: NZ_CP004387_1_1003166_1004425

6. cytochrome-c reductase (menaquinol 7: 3 protons), EC 7.1.1.8, 1.10.2.2
   H+ [cytosol] + 2 Cytochrome c3+ [cytosol] + mql7 [cytosol] ⇌ 2 Cytochrome c2+ [cytosol] + 3 H+ [extracellular space] + Menaquinone 7 [cytosol]
   Genes: NZ_CP004387_1_1003166_1004425

7. glycerol-3-phosphate dehydrogenase (menaquinone 7), EC 1.1.5.3
   Glycerol-3-phosphate + Menaquinone 7 → Glycerone-phosphate + mql7  (cytosol)

8. glycerol-3-phosphate dehydrogenase (methylmenaquinone 7), EC 1.1.5.3
   Glycerol-3-phosphate + methylmenaquinone 7 → Glycerone-phosphate + methymenaquinol 7  (cytosol)

9. sn-glycerol 3-phosphate:quinone oxidoreductase, EC 1.1.5.3
   Glycerol-3-phosphate + Chinone → Glycerone-phosphate + Quinol  (cytosol)

10. Ubiquinol:ferricytochrome-c oxidoreductase, EC 7.1.1.8, 1.10.2.2
   2 Cytochrome c3+ + QH2 → 2 H+ + 2 Cytochrome c2+ + Q  (cytosol)
   Genes: NZ_CP004387_1_1003166_1004425

11. sn-glycerol 3-phosphate:ubiquinone oxidoreductase, EC 1.1.5.3
   Glycerol-3-phosphate + Q → Glycerone-phosphate + QH2  (cytosol)

Subsystem: nitrate reduction X (dissimilatory, periplasmic)